One subsystem of KBase model GCF_000166395.1, a genome-scale metabolic model of Leadbetterella byssophila DSM 17132: 22 reactions and 13 genes.
The model file names no subsystems; reactions are grouped by the subsystem or pathway that their identifiers have in BiGG, VMH, KEGG or MetaCyc, so a group may be only a fragment of its pathway.

1. Uroporphyrinogen I carboxy-lyase, EC 4.1.1.37
   4 H+ + UroporphyrinogenI <-> 4 CO2 + CoproporphyrinogenI  (cytosol)
   Genes: LBYS_RS13685

2. 5-aminolevulinate hydro-lyase (adding 5-aminolevulinate and cyclizing; porphobilinogen-forming), EC 4.2.1.24
   2 5-Aminolevulinate -> 2 H2O + H+ + Porphobilinogen  (cytosol)
   Genes: LBYS_RS09720

3. porphobilinogen:(4-[2-carboxyethyl]-3-[carboxymethyl]pyrrol-2-yl)methyltransferase (hydrolysing), EC 2.5.1.61, 4.3.1.8
   H2O + 4 Porphobilinogen -> 4 NH3 + Hydroxymethylbilane  (cytosol)
   Genes: LBYS_RS03685

4. Hydroxymethylbilane hydro-lyase(cyclizing), EC 4.2.1.75
   Hydroxymethylbilane -> H2O + UroporphyrinogenIII  (cytosol)

5. Uroporphyrinogen-III carboxy-lyase, EC 4.1.1.37
   4 H+ + UroporphyrinogenIII <-> 4 CO2 + CoproporphyrinogenIII  (cytosol)
   Genes: LBYS_RS13685

6. coproporphyrinogen-III:S-adenosyl-L-methionine oxidoreductase(decarboxylating), EC 1.3.98.3, 1.3.99.22
   2 S-Adenosyl-L-methionine + CoproporphyrinogenIII <-> 2 CO2 + 2 L-Methionine + ProtoporphyrinogenIX + 2 5'-Deoxyadenosine  (cytosol)
   Genes: LBYS_RS06550

7. Coproporphyrinogen:oxygen oxidoreductase(decarboxylating), EC 1.3.3.3
   O2 + 2 H+ + CoproporphyrinogenIII <-> 2 H2O + 2 CO2 + ProtoporphyrinogenIX  (cytosol)
   Genes: LBYS_RS03625

8. Protoporphyrinogen-IX:oxygen oxidoreductase, EC 1.3.3.4
   3 O2 + 2 ProtoporphyrinogenIX -> 6 H2O + 2 Protoporphyrin  (cytosol)

9. protoheme ferro-lyase (protoporphyrin-forming), EC 4.99.1.1
   Protoporphyrin + Fe2+ <-> Heme + 2 H+  (cytosol)
   Genes: LBYS_RS10010

10. protoheme IX farnesyltransferase, EC 2.5.1.-
   H2O + Heme + Farnesyldiphosphate <-> PPi + H+ + hemeO  (cytosol)
   Genes: LBYS_RS10920

11. (S)-4-Amino-5-oxopentanoate 4,5-aminomutase, EC 5.4.3.8
   5-Aminolevulinate <-> L-Glutamate1-semialdehyde  (cytosol)
   Genes: LBYS_RS02765

12. L-glutamate-semialdehyde: NADP+ oxidoreductase(L-glutamyl-tRNA(Glu)-forming), EC 1.2.1.70
   NADPH + H+ + L-Glutamyl-tRNA-Glu <-> NADP + L-Glutamate1-semialdehyde + tRNA-Glu  (cytosol)
   Genes: LBYS_RS13715

13. L-Glutamate:tRNA(Glu) ligase (AMP-forming), EC 6.1.1.17, 6.1.1.24
   ATP + L-Glutamate + tRNA-Glu -> PPi + AMP + H+ + L-Glutamyl-tRNA-Glu  (cytosol)
   Genes: LBYS_RS02390

14. S-Adenosyl-L-methionine:uroporphyrin-III C-methyltransferase, EC 4.99.1.4
   2 H+ + Siroheme <-> Sirohydrochlorin + Fe2+  (cytosol)
   Genes: LBYS_RS08915

15. Fe(II):oxygen oxidoreductase, EC 1.16.3.1
   O2 + 4 H+ + 4 Fe2+ <-> 2 H2O + 4 fe3  (cytosol)
   Genes: LBYS_RS05765

16. ATP:cobinamide Cobeta-adenosyltransferase, EC 2.5.1.17
   ATP + H+ + Cobinamide -> Triphosphate + Adenosyl cobinamide  (cytosol)

17. Adenosyl cobinamide kinase, EC 2.7.1.156
   ATP + Adenosyl cobinamide -> ADP + H+ + Adenosyl cobinamide phosphate  (cytosol)

18. Adenosyl cobinamide phosphate guanyltransferase, EC 2.7.7.62
   GTP + Adenosyl cobinamide phosphate -> PPi + H+ + Adenosylcobinamide-GDP  (cytosol)

19. Adenosylcobalamin 5'-phosphate synthase, EC 2.7.8.26
   alpha-Ribazole + Adenosylcobinamide-GDP -> H+ + GMP + Calomide  (cytosol)

20. S-Adenosyl-L-methionine:uroporphyrin-III C-methyltransferase, EC 1.3.1.76
   NAD + Precorrin 2 -> NADH + 2 H+ + Sirohydrochlorin  (cytosol)

21. Nicotinate-nucleotide:dimethylbenzimidazole phospho-D-ribosyltransferase, EC 2.4.2.21
   Nicotinate ribonucleotide + Dimethylbenzimidazole -> H+ + Niacin + alpha-Ribazole 5'-phosphate  (cytosol)

22. alpha-ribazole 5-phosphate phosphatase, EC 3.1.3.73
   H2O + alpha-Ribazole 5'-phosphate -> Phosphate + alpha-Ribazole  (cytosol)
   Genes: LBYS_RS01820

Genes: LBYS_RS13685, LBYS_RS03685, LBYS_RS02390, LBYS_RS09720, LBYS_RS02765, LBYS_RS06550, LBYS_RS10920, LBYS_RS01820, LBYS_RS03625, LBYS_RS05765, LBYS_RS08915, LBYS_RS13715, LBYS_RS10010

Subsystem: Porphyrin and chlorophyll metabolism